AGORA2 Dialister microaerophilus UPII 345 E: Methionine and cysteine metabolism
Organism: Dialister microaerophilus UPII 345 E
11 reactions and 7 genes.

reaction | equation | compartment | EC | gene rule | PMID
O-acetylhomoserine (thiol)-lyase | O-Acetyl-L-homoserine + Hydrogen sulfide → Acetate + H+ + L-homocysteine | cytosol | 2.5.1.49 | HMPREF9220_RS04135 | -
O-Acetyl-L-homoserine acetate-lyase | O-Acetyl-L-homoserine + Reduced thioredoxin + thiosulfate(2-) ⇌ Acetate + H+ + L-homocysteine + Sulfite + Oxidized thioredoxin | cytosol | 2.5.1.49 | HMPREF9220_RS04135 | -
homocysteine S-methyltransferase | S-Adenosyl-L-methionine + L-homocysteine → S-Adenosyl-L-homocysteine + H+ + L-methionine | cytosol | 2.1.1.10 | HMPREF9220_RS04455 | -
Methyltransferase | 5 Methyltetrahydropteroyltri L glutamate + S-Adenosyl-L-homocysteine + H+ ⇌ S-Adenosyl-L-methionine + Tetrahydropteroyltri L glutamate | cytosol | 2.1.1.- | HMPREF9220_RS05445 | -
Methionine Adenosyltransferase | ATP + H2O + L-methionine → S-Adenosyl-L-methionine + phosphate + Diphosphate | cytosol | 2.5.1.6 | HMPREF9220_RS03160 | -
L-methionine-S-oxide reductase, reversible | L-Methionine Sulfoxide + Reduced thioredoxin ⇌ H2O + L-methionine + Oxidized thioredoxin | cytosol | 1.8.4.13, 1.8.4.14 | HMPREF9220_RS00325 | -
Homocysteine Methyltransferase | L-homocysteine + S-Methyl-L-methionine → H+ + 2 L-methionine | cytosol | 2.1.1.10 | HMPREF9220_RS04455 | -
5 methyltetrahydropteroyltriglutamate homocysteine S methyltransferase | 5 Methyltetrahydropteroyltri L glutamate + L-homocysteine → L-methionine + Tetrahydropteroyltri L glutamate | cytosol | 2.1.1.14 | HMPREF9220_RS05445 | -
ribosylhomocysteinase | H2O + S-Ribosyl-L-homocysteine → L-homocysteine + D-ribose | cytosol | 4.4.1.21 | - | -
O-succinylhomoserine lyase (H2S), irreversible | Hydrogen sulfide + O-Succinyl-L-homoserine → H+ + L-homocysteine + Succinate | cytosol | 4.2.99.9 | HMPREF9220_RS04135 | -
L-Serine Ammonia-Lyase Ec:4.3.1.17 | L-serine → Ammonium + Pyruvate | cytosol | 4.3.1.17 | HMPREF9220_RS05380 and HMPREF9220_RS05375 | -